A KEGG organism pathway
Organism: Bacteroides eggerthii (Prokaryotes > Bacteria > Bacteroidota > Bacteroides)
Derived from the reference map by orthology, which does not show that the pathway is active here.

[Reaction sequence 1]
(1) D-Fructose 6-phosphate <=> D-Mannose 6-phosphate. D-Mannose 6-phosphate <=> D-Fructose 6-phosphate (R00772, EC 5.3.1.8). Catalysed by mannose-6-phosphate isomerase: manA (INE88_03197).
(2) D-Mannose 6-phosphate <=> D-Mannose 1-phosphate (R01818, EC 5.4.2.8). Catalysed by phosphomannomutase: algC (INE88_01169).
(3) D-Mannose 1-phosphate => GDP-mannose. GTP + D-Mannose 1-phosphate <=> Diphosphate + GDP-mannose (R00885, EC 2.7.7.13). Catalysed by mannose-1-phosphate guanylyltransferase: rfbM_1 (INE88_02012), rfbM_2 (INE88_04204), rfbM_3 (INE88_04333).
(4) GDP-mannose => GDP-4-dehydro-6-deoxy-D-mannose. GDP-mannose <=> GDP-4-dehydro-6-deoxy-D-mannose + H2O (R00888, EC 4.2.1.47). Catalysed by GDPmannose 4,6-dehydratase: gmd_1 (INE88_02800), gmd_2 (INE88_02870), gmd_3 (INE88_03356), gmd_4 (INE88_03403), gmd_5 (INE88_04064), gmd_6 (INE88_04206).
(5) GDP-4-dehydro-6-deoxy-D-mannose => GDP-4-amino-4,6-dideoxy-alpha-D-mannose. GDP-4-amino-4,6-dideoxy-alpha-D-mannose + 2-Oxoglutarate <=> GDP-4-dehydro-6-deoxy-D-mannose + L-Glutamate (R10460, EC 2.6.1.102). Catalysed by perosamine synthetase: per (INE88_02802).

[Reaction sequence 2]
(1) D-Ribulose 5-phosphate => D-Arabinose 5-phosphate. D-Arabinose 5-phosphate <=> D-Ribulose 5-phosphate (R01530, EC 5.3.1.13). Catalysed by arabinose-5-phosphate isomerase: kdsD (INE88_01721).
(2) D-Arabinose 5-phosphate => 3-Deoxy-D-manno-octulosonate 8-phosphate. 3-Deoxy-D-manno-octulosonate 8-phosphate + Orthophosphate <=> Phosphoenolpyruvate + D-Arabinose 5-phosphate + H2O (R03254, EC 2.5.1.55). Catalysed by 2-dehydro-3-deoxyphosphooctonate aldolase (KDO 8-P synthase): kdsA (INE88_02904).
(3) 3-Deoxy-D-manno-octulosonate 8-phosphate => 3-Deoxy-D-manno-octulosonate. 3-Deoxy-D-manno-octulosonate 8-phosphate + H2O <=> 3-Deoxy-D-manno-octulosonate + Orthophosphate (R03350, EC 3.1.3.45). Catalysed by 3-deoxy-D-manno-octulosonate 8-phosphate phosphatase (KDO 8-P phosphatase): kdsC (INE88_00641).
(4) 3-Deoxy-D-manno-octulosonate => CMP-3-deoxy-D-manno-octulosonate. CTP + 3-Deoxy-D-manno-octulosonate <=> Diphosphate + CMP-3-deoxy-D-manno-octulosonate (R03351, EC 2.7.7.38). Catalysed by 3-deoxy-manno-octulosonate cytidylyltransferase (CMP-KDO synthetase): kpsU (INE88_03685).

[Reaction sequence 3]
(1) D-Glucose 1-phosphate => dTDP-glucose. dTTP + D-Glucose 1-phosphate <=> Diphosphate + dTDP-glucose (R02328, EC 2.7.7.24). Catalysed by glucose-1-phosphate thymidylyltransferase: rffH (INE88_00931).
(2) dTDP-glucose => dTDP-4-oxo-6-deoxy-D-glucose. dTDP-glucose <=> dTDP-4-oxo-6-deoxy-D-glucose + H2O (R06513, EC 4.2.1.46). Catalysed by dTDP-glucose 4,6-dehydratase: rffG (INE88_00930).
(3) dTDP-4-oxo-6-deoxy-D-glucose <=> dTDP-4-dehydro-beta-L-rhamnose (R06514, EC 5.1.3.13). Catalysed by dTDP-4-dehydrorhamnose 3,5-epimerase: rfbC (INE88_03746).
(4) dTDP-4-dehydro-beta-L-rhamnose => dTDP-L-rhamnose. dTDP-L-rhamnose + NADP+ <=> dTDP-4-dehydro-beta-L-rhamnose + NADPH + H+ (R02777, EC 1.1.1.133). Catalysed by dTDP-4-dehydrorhamnose reductase: rfbD (INE88_00681).

[Reaction sequence 4]
(1) UDP-N-acetyl-alpha-D-glucosamine => UDP-N-acetyl-2-amino-2-deoxy-D-glucuronate. UDP-N-acetyl-alpha-D-glucosamine + 2 NAD+ + H2O <=> UDP-N-acetyl-2-amino-2-deoxy-D-glucuronate + 2 NADH + 2 H+ (R00421, EC 1.1.1.136). Catalysed by UDP-N-acetyl-D-glucosamine/UDP-N-acetyl-D-galactosamine dehydrogenase: wbpA_1 (INE88_04313), wbpA_2 (INE88_04345).
(2) UDP-N-acetyl-2-amino-2-deoxy-D-glucuronate <=> UDP-N-acetyl-D-galactosaminuronic acid (R08706, EC 5.1.3.45). Catalysed by UDP-N-acetylglucosamine/UDP-N-acetyl-alpha-D-glucosaminouronate 4-epimerase: wbgU_3 (INE88_04312), wbgU_4 (INE88_04346).
(3) From the substrate of step 1: UDP-N-acetyl-alpha-D-glucosamine <=> UDP-N-acetyl-D-galactosamine (R00418, EC 5.1.3.7). Catalysed by UDP-N-acetylglucosamine/UDP-N-acetyl-alpha-D-glucosaminouronate 4-epimerase: wbgU_3, wbgU_4.
(4) UDP-N-acetyl-D-galactosamine => UDP-N-acetyl-D-galactosaminuronic acid. UDP-N-acetyl-D-galactosamine + 2 NAD+ + H2O <=> UDP-N-acetyl-D-galactosaminuronic acid + 2 NADH + 2 H+ (R06894, EC 1.1.1.-). Catalysed by UDP-N-acetyl-D-glucosamine/UDP-N-acetyl-D-galactosamine dehydrogenase: wbpA_1, wbpA_2.

[Reaction sequence 5]
(1) D-Mannose 6-phosphate => 3-Deoxy-D-glycero-D-galacto-non-2-ulopyranosonate 9-phosphate. Phosphoenolpyruvate + D-Mannose 6-phosphate + H2O <=> 3-Deoxy-D-glycero-D-galacto-non-2-ulopyranosonate 9-phosphate + Orthophosphate (R11439, EC 2.5.1.132). Catalysed by 3-deoxy-D-glycero-D-galacto-nononate 9-phosphate synthase: neuB (INE88_01921).
(2) 3-Deoxy-D-glycero-D-galacto-non-2-ulopyranosonate 9-phosphate => 3-Deoxy-D-glycero-D-galacto-non-2-ulopyranosonate. 3-Deoxy-D-glycero-D-galacto-non-2-ulopyranosonate 9-phosphate + H2O <=> 3-Deoxy-D-glycero-D-galacto-non-2-ulopyranosonate + Orthophosphate (R11440, EC 3.1.3.103). Catalysed by 3-deoxy-D-glycero-D-galacto-nononate 9-phosphatase: INE88_01922.
(3) 3-Deoxy-D-glycero-D-galacto-non-2-ulopyranosonate => CMP-3-deoxy-D-glycero-D-galacto-non-2-ulopyranosonate. CTP + 3-Deoxy-D-glycero-D-galacto-non-2-ulopyranosonate <=> Diphosphate + CMP-3-deoxy-D-glycero-D-galacto-non-2-ulopyranosonate (R11441, EC 2.7.7.92). Catalysed by 3-deoxy-D-glycero-D-galacto-nononate cytidylyltransferase: INE88_01920.

[Reaction sequence 6]
(1) UDP-glucose => UDP-glucuronate. UDP-glucose + H2O + 2 NAD+ <=> UDP-glucuronate + 2 NADH + 2 H+ (R00286, EC 1.1.1.22). Catalysed by UDPglucose 6-dehydrogenase: ugd_1 (INE88_02796), ugd_2 (INE88_03203), ugd_3 (INE88_03375), tuaD (INE88_03748).
(2) UDP-glucuronate <=> UDP-D-galacturonate (R01385, EC 5.1.3.6). Catalysed by UDP-glucuronate 4-epimerase: wbgU_1 (INE88_02797), wbgU_2 (INE88_03204).

[Reaction sequence 7]
(1) UDP-N-acetyl-alpha-D-glucosamine <=> UDP-N-acetyl-D-mannosamine (R00420, EC 5.1.3.14). Catalysed by UDP-N-acetylglucosamine 2-epimerase (non-hydrolysing): wecB_1 (INE88_00276), wecB_2 (INE88_00286), wecB_3 (INE88_00325), wecB_4 (INE88_02876), wbpI (INE88_03446).
(2) UDP-N-acetyl-D-mannosamine => UDP-N-acetyl-D-mannosaminouronate. UDP-N-acetyl-D-mannosamine + 2 NAD+ + H2O <=> UDP-N-acetyl-D-mannosaminouronate + 2 NADH + 2 H+ (R03317, EC 1.1.1.336). Catalysed by UDP-N-acetyl-D-mannosaminuronic acid dehydrogenase: wecC_1 (INE88_00277), wecC_2 (INE88_00287), wecC_3 (INE88_00333).

[Reaction sequence 8]
(1) UDP-glucose <=> UDP-alpha-D-galactose (R00291, EC 5.1.3.2). Catalysed by UDP-glucose 4-epimerase: lnpD (INE88_03659), INE88_04045.
(2) UDP-alpha-D-galactose <=> UDP-alpha-D-galactofuranose (R00505, EC 5.4.99.9). Catalysed by UDP-galactopyranose mutase: glf (INE88_01665).

[Reaction sequence 9 (genes listed for only part of it)]
(1) D-Glucose 1-phosphate => CDP-glucose. CTP + D-Glucose 1-phosphate <=> Diphosphate + CDP-glucose (R00956, EC 2.7.7.33). Catalysed by glucose-1-phosphate cytidylyltransferase: rfbF_1 (INE88_03484), rfbF_2 (INE88_04050).
(2) CDP-glucose => CDP-4-dehydro-6-deoxy-D-glucose. CDP-glucose <=> CDP-4-dehydro-6-deoxy-D-glucose + H2O (R02426, EC 4.2.1.45). Catalysed by CDP-glucose 4,6-dehydratase: rfbG_1 (INE88_03487), rfbG_2 (INE88_04048).
(3) CDP-4-dehydro-6-deoxy-D-glucose => CDP-4-dehydro-3,6-dideoxy-D-glucose. CDP-4-dehydro-3,6-dideoxy-D-glucose + NAD+ + H2O <=> CDP-4-dehydro-6-deoxy-D-glucose + NADH + H+ (R03391, EC 1.17.1.1). Catalysed by CDP-4-dehydro-6-deoxyglucose reductase, E1: spnQ (INE88_03483). Alternatively: CDP-4-dehydro-3,6-dideoxy-D-glucose + NADP+ + H2O <=> CDP-4-dehydro-6-deoxy-D-glucose + NADPH + H+ (R03392, EC 1.17.1.1). Catalysed by CDP-4-dehydro-6-deoxyglucose reductase, E1: spnQ.
(4) CDP-4-dehydro-3,6-dideoxy-D-glucose => CDP-3,6-dideoxy-D-glucose. Reaction R04265. No gene is listed for this step.
(5) CDP-3,6-dideoxy-D-glucose <=> CDP-3,6-dideoxy-D-mannose (R04266, EC 5.1.3.10). Catalysed by CDP-paratose 2-epimerase: rfbE (INE88_03490).

[Reaction sequence 10 (genes listed for only part of it)]
(1) D-Fructose 6-phosphate => D-Glucosamine 6-phosphate. L-Glutamine + D-Fructose 6-phosphate <=> L-Glutamate + D-Glucosamine 6-phosphate (R00768, EC 2.6.1.16). Catalysed by glutamine---fructose-6-phosphate transaminase (isomerizing): glmS_2 (INE88_04079).
(2) D-Glucosamine 6-phosphate => alpha-D-Glucosamine 1-phosphate. Reaction R02060. No gene is listed for this step.
(3) alpha-D-Glucosamine 1-phosphate => N-Acetyl-alpha-D-glucosamine 1-phosphate. Reaction R05332. No gene is listed for this step.
(4) N-Acetyl-alpha-D-glucosamine 1-phosphate => UDP-N-acetyl-alpha-D-glucosamine. Reaction R00416. No gene is listed for this step.
(5) UDP-N-acetyl-alpha-D-glucosamine => UDP-N-acetyl-3-(1-carboxyvinyl)-D-glucosamine. Phosphoenolpyruvate + UDP-N-acetyl-alpha-D-glucosamine <=> UDP-N-acetyl-3-(1-carboxyvinyl)-D-glucosamine + Orthophosphate (R00660, EC 2.5.1.7). Catalysed by UDP-N-acetylglucosamine 1-carboxyvinyltransferase: murA (INE88_00909).
(6) UDP-N-acetyl-3-(1-carboxyvinyl)-D-glucosamine => UDP-N-acetylmuramate. UDP-N-acetylmuramate + NAD+ <=> UDP-N-acetyl-3-(1-carboxyvinyl)-D-glucosamine + NADH + H+ (R03191, EC 1.3.1.98). Catalysed by UDP-N-acetylmuramate dehydrogenase: murB (INE88_00167). Alternatively: UDP-N-acetylmuramate + NADP+ <=> UDP-N-acetyl-3-(1-carboxyvinyl)-D-glucosamine + NADPH + H+ (R03192, EC 1.3.1.98). Catalysed by UDP-N-acetylmuramate dehydrogenase: murB.

[Reaction sequence 11 (genes listed for only part of it)]
(1) UDP-N-acetyl-alpha-D-glucosamine => UDP-2-acetamido-2,6-dideoxy-beta-L-arabino-hexos-4-ulose. UDP-N-acetyl-alpha-D-glucosamine <=> UDP-2-acetamido-2,6-dideoxy-beta-L-arabino-hexos-4-ulose + H2O (R09697, EC 4.2.1.115). Catalysed by UDP-N-acetylglucosamine 4,6-dehydratase: pseB (INE88_04063).
(2) UDP-2-acetamido-2,6-dideoxy-beta-L-arabino-hexos-4-ulose => UDP-4-amino-4,6-dideoxy-N-acetyl-beta-L-altrosamine. Reaction R09825. No gene is listed for this step.
(3) UDP-4-amino-4,6-dideoxy-N-acetyl-beta-L-altrosamine => UDP-2,4-bis(acetamido)-2,4,6-trideoxy-beta-L-altropyranose. UDP-4-amino-4,6-dideoxy-N-acetyl-beta-L-altrosamine + Acetyl-CoA <=> UDP-2,4-bis(acetamido)-2,4,6-trideoxy-beta-L-altropyranose + CoA (R09842, EC 2.3.1.202). Catalysed by UDP-4-amino-4,6-dideoxy-N-acetyl-beta-L-altrosamine N-acetyltransferase: INE88_04057.
(4) UDP-2,4-bis(acetamido)-2,4,6-trideoxy-beta-L-altropyranose => 2,4-Bis(acetamido)-2,4,6-trideoxy-beta-L-altropyranose. Reaction R09834. No gene is listed for this step.
(5) 2,4-Bis(acetamido)-2,4,6-trideoxy-beta-L-altropyranose => Pseudaminic acid. 2,4-Bis(acetamido)-2,4,6-trideoxy-beta-L-altropyranose + Phosphoenolpyruvate + H2O <=> Pseudaminic acid + Orthophosphate (R09841, EC 2.5.1.97). Catalysed by pseudaminic acid synthase: pseI (INE88_04056).
(6) Pseudaminic acid => CMP-pseudaminic acid. Reaction R09843. No gene is listed for this step.

[Reaction sequence 12 (genes listed for only part of it)]
(1) alpha-D-Glucose => alpha-D-Glucose 6-phosphate. ATP + alpha-D-Glucose <=> ADP + alpha-D-Glucose 6-phosphate (R01786, EC 2.7.1.2). Catalysed by glucokinase: INE88_00610, glcK_1 (INE88_01248), glcK_2 (INE88_01354).
(2) alpha-D-Glucose 6-phosphate => D-Glucose 1-phosphate. D-Glucose 1-phosphate <=> alpha-D-Glucose 6-phosphate (R00959, EC 5.4.2.2). Catalysed by phosphoglucomutase: pgcA (INE88_03292).
(3) D-Glucose 1-phosphate => UDP-glucose. Reaction R00289. No gene is listed for this step.

[Further reactions]
  UDP-glucuronate => UDP-D-xylose. UDP-glucuronate <=> UDP-D-xylose + CO2 (R01384, EC 4.1.1.35). Catalysed by UDP-glucuronate decarboxylase: galE1 (INE88_03627).
  alpha-D-Galactose => alpha-D-Galactose 1-phosphate. ATP + alpha-D-Galactose <=> ADP + alpha-D-Galactose 1-phosphate (R01092, EC 2.7.1.6). Catalysed by galactokinase: galK (INE88_03194).
  GDP-4-dehydro-6-deoxy-D-mannose => GDP-L-fucose. GDP-L-fucose + NADP+ <=> GDP-4-dehydro-6-deoxy-D-mannose + NADPH + H+ (R05692, EC 1.1.1.271). Catalysed by GDP-L-fucose synthase: fcl_1 (INE88_03402), fcl_2 (INE88_04205).
  dTDP-6-deoxy-beta-L-talose <=> dTDP-L-rhamnose (R10279, EC 5.1.3.25). Catalysed by dTDP-L-rhamnose 4-epimerase: wbiB (INE88_03953).
  alpha-D-Glucose 6-phosphate <=> D-Fructose 6-phosphate (R13199, EC 5.3.1.9). Catalysed by glucose-6-phosphate isomerase: pgi (INE88_01092).
  UDP-L-arabinose <=> UDP-L-arabinofuranose (R09009, EC 5.4.99.9). Catalysed by UDP-galactopyranose mutase: glf.
  D-Fructose => D-Fructose 6-phosphate. ATP + D-Fructose <=> ADP + D-Fructose 6-phosphate (R00760, EC 2.7.1.4). Catalysed by fructokinase: scrK (INE88_01722).

Name of this pathway: Biosynthesis of nucleotide sugars - Bacteroides eggerthii
KEGG pathway beg01250
Class: Pathway map

[Modules complete in this genome]
  CMP-KDO biosynthesis, ribulose-5P => CMP-KDO (M00063)
  dTDP-L-Rha biosynthesis, Glc-1P => dTDP-L-Rha (M00793)
  CMP-KDN biosynthesis, Man-6P => CMP-KDN (M00954)
  GDP-L-Fuc biosynthesis, GDP-Man => GDP-L-Fuc (M01016)
  UDP-GalNAcA biosynthesis, UDP-GlcNAc => UDP-GalNAcA (M01036)
  UDP-GlcA/GalA biosynthesis, UDP-Glc => UDP-GlcA => UDP-GalA (M00999)
  GDP-D-Rha4N biosynthesis, Fru-6P => GDP-D-Rha4N (M01006)
  UDP-ManNAcA biosynthesis, UDP-GlcNAc => UDP-ManNAcA (M01014)
  UDP-Galf biosynthesis, UDP-Glc => UDP-Galf (M01004)
  GDP-Man biosynthesis, Fru-6P => GDP-Man (M01000)
